One subsystem of 1896974.0 (lanl/friendlyNets), a genome-scale metabolic model of Bacteroides sp. 43_108: 11 reactions and 8 genes.
The model file names no subsystems; reactions are grouped by the subsystem or pathway that their identifiers have in BiGG, VMH, KEGG or MetaCyc, so a group may be only a fragment of its pathway.

reaction | equation | compartment | EC | gene rule | PMID
pyridoxine 5'-phosphate synthase | 1-deoxy-D-xylulose5-phosphate + 3-Amino-2-oxopropyl phosphate -> Phosphate + Pyridoxine phosphate + 2 H2O + H+ | cytosol | 2.6.99.2 | OKZ17610.1 | -
Pyridoxine 5-phosphate:oxygen oxidoreductase (deaminating) | O2 + Pyridoxine phosphate -> Pyridoxal phosphate + H2O2 | cytosol | 1.4.3.5 | OKZ26534.1 | -
NAD-dependent threonine 4-phosphate dehydrogenase | 4-(Phosphonooxy)-threonine + NAD <-> 2-Amino-3-oxo-4-phosphonooxybutyrate + NADH + H+ | cytosol | 1.1.1.262 | OKZ25759.1 | -
ATP:pyridoxal 5'-phosphotransferase | Pyridoxal + ATP -> ADP + Pyridoxal phosphate + H+ | cytosol | 2.7.1.35 | OKZ18907.1 | -
O-Phospho-4-hydroxy-L-threonine phospho-lyase (adding water) | H2O + 4-(Phosphonooxy)-threonine -> 4-Hydroxy-L-threonine + Phosphate | cytosol | 4.2.3.1 | OKZ20242.1 | -
ATP:pyridoxine 5'-phosphotransferase | Pyridoxol + ATP -> ADP + H+ + Pyridoxine phosphate | cytosol | 2.7.1.-, 2.7.1.35 | OKZ18907.1 | -
ATP:pyridoxal 5'-phosphotransferase | PM + ATP -> ADP + H+ + Pyridoxamine phosphate | cytosol | 2.7.1.35 | OKZ18907.1 | -
Pyridoxamine-5'-phosphate:oxygen oxidoreductase (deaminating) | O2 + Pyridoxamine phosphate + H2O -> Pyridoxal phosphate + H2O2 + NH3 | cytosol | 1.4.3.5 | OKZ26534.1 | -
O-Phospho-4-hydroxy-L-threonine:2-oxoglutarate aminotransferase | 2-Oxoglutarate + 4-(Phosphonooxy)-threonine <-> L-Glutamate + 2-Oxo-3-hydroxy-4-phosphobutanoate | cytosol | 2.6.1.52 | OKZ18892.1 or OKZ18665.1 | -
4-phospho-D-erythronate:NAD+ 2-oxidoreductase | 4-Phosphoerythronate + NAD <-> 2-Oxo-3-hydroxy-4-phosphobutanoate + NADH + H+ | cytosol | 1.1.1.290 | OKZ26763.1 | -
D-erythrose 4-phosphate:NAD+ oxidoreductase | H2O + NAD + D-Erythrose4-phosphate -> NADH + 2 H+ + 4-Phosphoerythronate | cytosol | 1.2.1.72 | - | -

Subsystem: Vitamin B6 metabolism